Path2Models BMID000000142050: Polyketide sugar unit biosynthesis
Organism: Corynebacterium diphtheriae (strain 241)
4 reactions and 6 genes.
The model assigns no subsystems; reactions are grouped by the KEGG pathway of their KEGG reaction, so a group may be only a fragment of its pathway. Arrows are two-way because the pipeline did not curate directions.

- H(+) + dTDP-4-dehydro-6-deoxy-L-mannose(2-) + NADPH ⇌ NADP(+) + dTDP-6-deoxy-beta-L-mannose in the intracellular. dTDP-6-deoxy-L-talose:NADP+ 4-oxidoreductase (EC 1.1.1.133, 1.1.1.134), encoded by CD241_0301 or MetaCyc_GHE3_315_MONOMER.
- dTDP-4-dehydro-6-deoxy-L-mannose(2-) ⇌ dTDP-4-dehydro-6-deoxy-alpha-D-glucose in the intracellular. dTDP-4-dehydro-6-deoxy-D-glucose 3,5-epimerase (EC 5.1.3.13), encoded by CD241_0301 or MetaCyc_GHE3_315_MONOMER.
- H2O + dTDP-4-dehydro-6-deoxy-alpha-D-glucose ⇌ dTDP-alpha-D-glucose in the intracellular. dTDPglucose 4,6-hydro-lyase (EC 4.2.1.46), encoded by CD241_0302 or MetaCyc_GHE3_316_MONOMER.
- H(+) + diphosphate(3-) + dTDP-alpha-D-glucose ⇌ H(+) + dTTP(3-) + alpha-D-glucose 1-phosphate(2-) in the intracellular. dTTP:alpha-D-glucose-1-phosphate thymidylyltransferase (EC 2.7.7.24, 2.7.7.33), encoded by CD241_0300 or MetaCyc_GHE3_314_MONOMER.

Genes: CD241_0301, MetaCyc_GHE3_315_MONOMER, CD241_0302, MetaCyc_GHE3_316_MONOMER, CD241_0300, MetaCyc_GHE3_314_MONOMER